Terpenoid backbone biosynthesis - Commensalibacter melissae AMU001
KEGG pathway coq00900
Organism: Commensalibacter melissae AMU001 (Prokaryotes > Bacteria > Alphaproteobacteria > Commensalibacter)
Genes are placed on KEGG's reference pathway by orthology. The organism may not use every step.
Class: Metabolism > Metabolism of terpenoids and polyketides

Terpenoids, also known as isoprenoids, are a large class of natural products consisting of isoprene (C5) units. There are two biosynthetic pathways, the mevalonate pathway and the non-mevalonate pathway or the MEP/DOXP pathway, for the terpenoid building blocks: isopentenyl diphosphate (IPP) and dimethylallyl diphosphate (DMAPP). The action of prenyltransferases then generates higher-order building blocks: geranyl diphosphate (GPP), farsenyl diphosphate (FPP), and geranylgeranyl diphosphate (GGPP), which are the precursors of monoterpenoids (C10), sesquiterpenoids (C15), and diterpenoids (C20), respectively. Condensation of these building blocks gives rise to the precursors of sterols (C30) and carotenoids (C40). The MEP/DOXP pathway is absent in higher animals and fungi, but in green plants the MEP/DOXP and mevalonate pathways co-exist in separate cellular compartments. The MEP/DOXP pathway, operating in the plastids, is responsible for the formation of essential oil monoterpenes and linalyl acetate, some sesquiterpenes, diterpenes, and carotenoids and phytol. The mevalonate pathway, operating in the cytosol, gives rise to triterpenes, sterols, and most sesquiterpenes.

[C5 isoprenoid biosynthesis, non-mevalonate pathway (module M00096, partly present)]
1. D-Glyceraldehyde 3-phosphate + Pyruvate <=> 1-Deoxy-D-xylulose 5-phosphate. Pyruvate + D-Glyceraldehyde 3-phosphate <=> 1-Deoxy-D-xylulose 5-phosphate + CO2 (R05636, EC 2.2.1.7). Catalysed by 1-deoxy-D-xylulose-5-phosphate synthase: dxs (D9V35_07825).
2. 1-Deoxy-D-xylulose 5-phosphate => 2-C-Methyl-D-erythritol 4-phosphate. 2-C-Methyl-D-erythritol 4-phosphate + NADP+ <=> 1-Deoxy-D-xylulose 5-phosphate + NADPH + H+ (R05688, EC 1.1.1.267). Catalysed by 1-deoxy-D-xylulose-5-phosphate reductoisomerase: D9V35_05580.
3. 2-C-Methyl-D-erythritol 4-phosphate => 4-(Cytidine 5'-diphospho)-2-C-methyl-D-erythritol. 2-C-Methyl-D-erythritol 4-phosphate + CTP <=> 4-(Cytidine 5'-diphospho)-2-C-methyl-D-erythritol + Diphosphate (R05633, EC 2.7.7.60). Catalysed by 2-C-methyl-D-erythritol 4-phosphate cytidylyltransferase / 2-C-methyl-D-erythritol 2,4-cyclodiphosphate synthase: D9V35_04670.
4. 4-(Cytidine 5'-diphospho)-2-C-methyl-D-erythritol => 2-Phospho-4-(cytidine 5'-diphospho)-2-C-methyl-D-erythritol. 4-(Cytidine 5'-diphospho)-2-C-methyl-D-erythritol + ATP <=> 2-Phospho-4-(cytidine 5'-diphospho)-2-C-methyl-D-erythritol + ADP (R05634, EC 2.7.1.148). Catalysed by 4-diphosphocytidyl-2-C-methyl-D-erythritol kinase: D9V35_07795.
5. 2-Phospho-4-(cytidine 5'-diphospho)-2-C-methyl-D-erythritol => 2-C-Methyl-D-erythritol 2,4-cyclodiphosphate. 2-Phospho-4-(cytidine 5'-diphospho)-2-C-methyl-D-erythritol <=> 2-C-Methyl-D-erythritol 2,4-cyclodiphosphate + CMP (R05637, EC 4.6.1.12). Catalysed by 2-C-methyl-D-erythritol 4-phosphate cytidylyltransferase / 2-C-methyl-D-erythritol 2,4-cyclodiphosphate synthase: D9V35_04670.
6. 2-C-Methyl-D-erythritol 2,4-cyclodiphosphate => 1-Hydroxy-2-methyl-2-butenyl 4-diphosphate. 2-C-Methyl-D-erythritol 2,4-cyclodiphosphate + 2 Reduced ferredoxin <=> 1-Hydroxy-2-methyl-2-butenyl 4-diphosphate + H2O + 2 Oxidized ferredoxin (R08689, EC 1.17.7.1). Catalysed by (E)-4-hydroxy-3-methylbut-2-enyl-diphosphate synthase: D9V35_00785. Alternatively: 1-Hydroxy-2-methyl-2-butenyl 4-diphosphate + H2O + Oxidized flavodoxin <=> 2-C-Methyl-D-erythritol 2,4-cyclodiphosphate + Reduced flavodoxin (R10859, EC 1.17.7.3). Catalysed by (E)-4-hydroxy-3-methylbut-2-enyl-diphosphate synthase: D9V35_00785.
7. 1-Hydroxy-2-methyl-2-butenyl 4-diphosphate => Isopentenyl diphosphate. 1-Hydroxy-2-methyl-2-butenyl 4-diphosphate + 2 Reduced ferredoxin + 2 H+ <=> Isopentenyl diphosphate + 2 Oxidized ferredoxin + H2O (R05884, EC 1.17.7.4). Catalysed by 4-hydroxy-3-methylbut-2-en-1-yl diphosphate reductase: D9V35_07140.
8. Isopentenyl diphosphate <=> Dimethylallyl diphosphate. Reaction R01123. No gene is listed for this step.

[C10-C20 isoprenoid biosynthesis, bacteria (module M00364, partly present)]
1. Dimethylallyl diphosphate + Isopentenyl diphosphate => Geranyl diphosphate. Dimethylallyl diphosphate + Isopentenyl diphosphate <=> Diphosphate + Geranyl diphosphate (R01658, EC 2.5.1.1). Catalysed by farnesyl diphosphate synthase: D9V35_06440.
2. Geranyl diphosphate + Isopentenyl diphosphate => trans,trans-Farnesyl diphosphate. Geranyl diphosphate + Isopentenyl diphosphate <=> Diphosphate + trans,trans-Farnesyl diphosphate (R02003, EC 2.5.1.10). Catalysed by farnesyl diphosphate synthase: D9V35_06440.
3. trans,trans-Farnesyl diphosphate + Isopentenyl diphosphate => Geranylgeranyl diphosphate. Reaction R02061. No gene is listed for this step.

[Further reactions]
* 1-Hydroxy-2-methyl-2-butenyl 4-diphosphate => Dimethylallyl diphosphate. Dimethylallyl diphosphate + 2 Oxidized ferredoxin + H2O <=> 1-Hydroxy-2-methyl-2-butenyl 4-diphosphate + 2 Reduced ferredoxin + 2 H+ (R08210, EC 1.17.7.4). Catalysed by 4-hydroxy-3-methylbut-2-en-1-yl diphosphate reductase: D9V35_07140.
* trans,trans-Farnesyl diphosphate => di-trans,poly-cis-Undecaprenyl diphosphate. trans,trans-Farnesyl diphosphate + 8 Isopentenyl diphosphate <=> di-trans,poly-cis-Undecaprenyl diphosphate + 8 Diphosphate (R06447, EC 2.5.1.31). Catalysed by undecaprenyl diphosphate synthase: D9V35_05590.
* trans,trans-Farnesyl diphosphate => all-trans-Octaprenyl diphosphate. trans,trans-Farnesyl diphosphate + 5 Isopentenyl diphosphate <=> all-trans-Octaprenyl diphosphate + 5 Diphosphate (R09248, EC 2.5.1.90). Catalysed by octaprenyl-diphosphate synthase: D9V35_07185.

[Compounds on the reference map, across all species]
Pyruvate; Acetyl-CoA; D-Glyceraldehyde 3-phosphate; Isopentenyl diphosphate; Dimethylallyl diphosphate; Acetoacetyl-CoA; Geranyl diphosphate; Geranylgeranyl diphosphate; (S)-3-Hydroxy-3-methylglutaryl-CoA; (R)-Mevalonate; trans,trans-Farnesyl diphosphate; (R)-5-Phosphomevalonate; (2E,6E)-Farnesol; (R)-5-Diphosphomevalonate; all-trans-Hexaprenyl diphosphate; cis-1,4-Polyisoprene; 2-trans,6-trans-Farnesal; all-trans-Nonaprenyl diphosphate; all-trans-Octaprenyl diphosphate; all-trans-Heptaprenyl diphosphate; Protein C-terminal S-farnesyl-L-cysteine; di-trans,poly-cis-Undecaprenyl diphosphate; Protein C-terminal S-farnesyl-L-cysteine methyl ester; Phytyl diphosphate; ditrans,polycis-Polyprenyl diphosphate; Polyprenol; 2-C-Methyl-D-erythritol 4-phosphate; 4-(Cytidine 5'-diphospho)-2-C-methyl-D-erythritol; 2-Phospho-4-(cytidine 5'-diphospho)-2-C-methyl-D-erythritol; 1-Deoxy-D-xylulose 5-phosphate; 2-C-Methyl-D-erythritol 2,4-cyclodiphosphate; 1-Hydroxy-2-methyl-2-butenyl 4-diphosphate; Isoprene; 2-cis,6-trans-Farnesyl diphosphate; all-trans-Decaprenyl diphosphate; trans,octacis-Decaprenyl diphosphate; Farnesylcysteine; 2-cis,6-cis-Farnesyl diphosphate; tritrans,heptacis-Undecaprenyl diphosphate; trans,polycis-Polyprenyl diphosphate; S-Farnesyl protein; trans,trans-Farnesyl phosphate; Isopentenyl phosphate; (R)-Mevalonate 3-phosphate; (R)-Mevalonate 3,5-bisphosphate; trans-Anhydromevalonate 5-phosphate

[Related pathways]
* Glycolysis / Gluconeogenesis; Ubiquinone and other terpenoid-quinone biosynthesis; Cysteine and methionine metabolism; Carotenoid biosynthesis; Sesquiterpenoid and triterpenoid biosynthesis
